28137.14 (emmamglass/PATHGENN): Pyrimidine metabolism
Organism: Prevotella veroralis
57 reactions and 49 genes.
The model file names no subsystems; reactions are grouped by the subsystem or pathway that their identifiers have in BiGG, VMH, KEGG or MetaCyc, so a group may be only a fragment of its pathway.
Identifiers like pmz:HMPREF0659_A7170 are KEGG genes, often of other species, which seem to stand in for this genome's matching genes.

reaction | equation | compartment | EC | gene rule | PMID
Cytidylate Kinase | CMP + ATP + H+ ⇌ ADP + CDP | cytosol | 2.7.4.14, 2.7.4.25 | pmz:HMPREF0659_A7170 or rho:RHOM_07605 | -
2'-Deoxycytidine diphosphate:oxidized-thioredoxin 2'-oxidoreductase | CDP + trdrd ⇌ H2O + dCDP + trdox | cytosol | 1.17.4.1 | erm:EYR00_05710 or pfus:ADJ77_06520 or pfus:ADJ77_06515 or pje:CRM71_14210 | -
Cytidylate Kinase | dCMP + ATP + H+ ⇌ dCDP + ADP | cytosol | 2.7.4.14, 2.7.4.25 | pmz:HMPREF0659_A7170 or rho:RHOM_07605 | -
dCTP:cytidine 5'-phosphotransferase | dCTP + Cytidine ⇌ CMP + H+ + dCDP | cytosol | 2.7.1.48 | pfus:ADJ77_10830 or pdn:HMPREF9137_0565 | -
dCTP:uridine 5'-phosphotransferase | Uridine + dCTP ⇌ H+ + UMP + dCDP | cytosol | 2.7.1.48 | pfus:ADJ77_10830 or pdn:HMPREF9137_0565 | -
Ump Kinase | UMP + ATP + H+ ⇌ UDP + ADP | cytosol | 2.7.4.14, 2.7.4.22, 2.7.4.4 | pmz:HMPREF0659_A7170 or rho:RHOM_07605 or pmz:HMPREF0659_A5437 | -
Rxnqt-4150 | H2O + UMP → Uridine + Phosphate | cytosol | 3.1.3.5 | pje:CRM71_02125 or mfn:Ga0123462_0850 or dun:FDZ78_08885 or pmz:HMPREF0659_A6915 or pmz:HMPREF0659_A6072 or cts:Ctha_0342 or ase:ACPL_680 | -
Cytidine Deaminase | H2O + H+ + Cytidine ⇌ NH3 + Uridine | cytosol | 3.5.4.5 | pje:CRM71_08020 or dau:Daud_2046 | -
ITP:uridine 5'-phosphotransferase | ITP + Uridine ⇌ IDP + H+ + UMP | cytosol | 2.7.1.48 | pfus:ADJ77_10830 or pdn:HMPREF9137_0565 | -
ITP:cytidine 5'-phosphotransferase | ITP + Cytidine ⇌ CMP + H+ + IDP | cytosol | 2.7.1.48 | pfus:ADJ77_10830 or pdn:HMPREF9137_0565 | -
dUTP:uridine 5'-phosphotransferase | Uridine + dUTP ⇌ dUDP + H+ + UMP | cytosol | 2.7.1.48 | pfus:ADJ77_10830 or pdn:HMPREF9137_0565 | -
dGTP:uridine 5'-phosphotransferase | dGTP + Uridine ⇌ dGDP + H+ + UMP | cytosol | 2.7.1.48 | pfus:ADJ77_10830 or pdn:HMPREF9137_0565 | -
GTP:uridine 5'-phosphotransferase | GTP + Uridine ⇌ GDP + H+ + UMP | cytosol | 2.7.1.48 | pfus:ADJ77_10830 or pdn:HMPREF9137_0565 | -
UTP:uridine 5'-phosphotransferase | UTP + Uridine ⇌ UDP + H+ + UMP | cytosol | 2.7.1.48 | pfus:ADJ77_10830 or pdn:HMPREF9137_0565 | -
dTTP:uridine 5'-phosphotransferase | Uridine + TTP ⇌ H+ + UMP + dTDP | cytosol | 2.7.1.48 | pfus:ADJ77_10830 or pdn:HMPREF9137_0565 | -
ATP:uridine 5'-phosphotransferase | ATP + Uridine ⇌ ADP + H+ + UMP | cytosol | 2.7.1.48 | pfus:ADJ77_10830 or pdn:HMPREF9137_0565 | -
dATP:uridine 5'-phosphotransferase | dATP + Uridine ⇌ H+ + UMP + dADP | cytosol | 2.7.1.48 | pfus:ADJ77_10830 or pdn:HMPREF9137_0565 | -
dATP:cytidine 5'-phosphotransferase | dATP + Cytidine ⇌ dADP + CMP + H+ | cytosol | 2.7.1.48 | pfus:ADJ77_10830 or pdn:HMPREF9137_0565 | -
dTTP:cytidine 5'-phosphotransferase | TTP + Cytidine ⇌ dTDP + CMP + H+ | cytosol | 2.7.1.48 | pfus:ADJ77_10830 or pdn:HMPREF9137_0565 | -
dGTP:cytidine 5'-phosphotransferase | dGTP + Cytidine ⇌ CMP + H+ + dGDP | cytosol | 2.7.1.48 | pfus:ADJ77_10830 or pdn:HMPREF9137_0565 | -
dUTP:cytidine 5'-phosphotransferase | dUTP + Cytidine ⇌ CMP + H+ + dUDP | cytosol | 2.7.1.48 | pfus:ADJ77_10830 or pdn:HMPREF9137_0565 | -
2'-Deoxyuridine 5'-diphosphate:oxidized-thioredoxin | UDP + trdrd ⇌ H2O + dUDP + trdox | cytosol | 1.17.4.1 | erm:EYR00_05710 or pfus:ADJ77_06520 or pfus:ADJ77_06515 or pje:CRM71_14210 | -
Thioredoxin Reductase (Nadph) | trdox + NADPH + H+ ⇌ trdrd + NADP | cytosol | 1.6.4.5, 1.8.1.9 | myn:MyAD_13165 or pje:CRM71_09350 or mll:B1R94_15795 | -
Uridine:Phosphate Alpha-D-Ribosyltransferase | Phosphate + Uridine ⇌ Uracil + Ribose 1-phosphate | cytosol | 2.4.2.2, 2.4.2.3 | pfus:ADJ77_08725 | -
deoxyuridine:orthophosphate 2-deoxy-D-ribosyltransferase | Phosphate + Deoxyuridine ⇌ Uracil + deoxyribose-1-phosphate | cytosol | 2.4.2.1, 2.4.2.23, 2.4.2.3 | pje:CRM71_04150 or pfus:ADJ77_08725 | -
UMP diphosphorylase | Uracil + PRPP → PPi + H+ + UMP | cytosol | 2.4.2.9 | pmz:HMPREF0659_A6372 | -
Cytidine-5'-Monophosphate Phosphohydrolase | H2O + CMP → Cytidine + Phosphate | cytosol | 3.1.3.5, 3.1.3.91 | pje:CRM71_02125 or mfn:Ga0123462_0850 or dun:FDZ78_08885 or pmz:HMPREF0659_A6915 or pmz:HMPREF0659_A6072 or cts:Ctha_0342 or ase:ACPL_680 | -
UTP:cytidine 5'-phosphotransferase | UTP + Cytidine ⇌ UDP + CMP + H+ | cytosol | 2.7.1.48 | pfus:ADJ77_10830 or pdn:HMPREF9137_0565 | -
ATP:cytidine 5'-phosphotransferase | ATP + Cytidine ⇌ ADP + CMP + H+ | cytosol | 2.7.1.-, 2.7.1.213, 2.7.1.48 | pfus:ADJ77_10830 or pdn:HMPREF9137_0565 | -
GTP:cytidine 5'-phosphotransferase | GTP + Cytidine ⇌ GDP + CMP + H+ | cytosol | 2.7.1.-, 2.7.1.48 | pfus:ADJ77_10830 or pdn:HMPREF9137_0565 | -
Dutp Pyrophosphatase | dUTP + H2O → PPi + 2 H+ + dUMP | cytosol | 3.6.1.19, 3.6.1.23 | pmz:HMPREF0659_A6246 or bvu:BVU_2575 or pdn:HMPREF9137_0575 | -
5'-Nucleotidase (Dump) | dUMP + H2O → Deoxyuridine + Phosphate | cytosol | 3.1.3.5 | pje:CRM71_02125 or mfn:Ga0123462_0850 or dun:FDZ78_08885 or pmz:HMPREF0659_A6915 or pmz:HMPREF0659_A6072 or cts:Ctha_0342 or ase:ACPL_680 | -
Deoxycytidine aminohydrolase | H2O + H+ + Deoxycytidine ⇌ NH3 + Deoxyuridine | cytosol | 3.5.4.14, 3.5.4.5 | pje:CRM71_08020 or dau:Daud_2046 | -
ATP:deoxyuridine 5'-phosphotransferase | ATP + Deoxyuridine ⇌ ADP + H+ + dUMP | cytosol | 2.7.1.21 | pmz:HMPREF0659_A5428 | -
Dcmp Aminohydrolase | H2O + H+ + dCMP ⇌ NH3 + dUMP | cytosol | 3.5.4.12 | pmz:HMPREF0659_A5646 | -
5,10-Methylenetetrahydrofolate:dUMP C-methyltransferase | 5-10-Methylenetetrahydrofolate + dUMP → dTMP + Dihydrofolate | cytosol | 2.1.1.45 | pdn:HMPREF9137_1204 | -
5'-nucleotidase (dTMP) | dTMP + H2O → Thymidine + Phosphate | cytosol | 3.1.3.35, 3.1.3.5 | pje:CRM71_02125 or mfn:Ga0123462_0850 or dun:FDZ78_08885 or pmz:HMPREF0659_A6915 or pmz:HMPREF0659_A6072 or cts:Ctha_0342 or ase:ACPL_680 | -
ATP:thymidine 5'-phosphotransferase | Thymidine + ATP ⇌ dTMP + ADP + H+ | cytosol | 2.7.1.21 | pmz:HMPREF0659_A5428 | -
ATP:dTMP phosphotransferase | ATP + H+ + dTMP → ADP + dTDP | cytosol | 2.7.4.12, 2.7.4.13, 2.7.4.9 | - | -
CARBPSYN-RXN | H2O + 2 ATP + L-Glutamine + H2CO3 → Carbamoylphosphate + 2 ADP + Phosphate + L-Glutamate + 2 H+ | cytosol | 6.3.5.5 | cmp:Cha6605_1874 or pmz:HMPREF0659_A5880 or haxi:HAALTHF_04080n or pdn:HMPREF9137_1362 | -
ASPCARBTRANS-RXN | L-Aspartate + Carbamoylphosphate → N-Carbamoyl-L-aspartate + Phosphate + H+ | cytosol | 2.1.3.2 | pfus:ADJ77_08355 or pdn:HMPREF9137_2306 | -
Dihydroorotase | H+ + N-Carbamoyl-L-aspartate ⇌ H2O + S-Dihydroorotate | cytosol | 3.5.2.3 | pfus:ADJ77_01495 | -
(S)-Dihydroorotate:Nad+ Oxidoreductase | S-Dihydroorotate + NAD ⇌ NADH + H+ + Orotate | cytosol | 1.3.1.14, 1.3.3.2 | tsu:Tresu_2513 or pfus:ADJ77_01700 | -
OPRT | Orotidylic acid + PPi + H+ ⇌ Orotate + PRPP | cytosol | 2.4.2.10 | pfus:ADJ77_07425 | -
Dihydroorotate Dehydrogenase (Ambiguous) | O2 + S-Dihydroorotate → H2O2 + Orotate | cytosol | 1.3.3.1, 1.3.98.1 | ldb:Ldb1530 | -
3-Hydroxypropionate:Nadp+ Oxidoreductase | Hydracrylic acid + NADP ⇌ 3-Oxopropanoate + NADPH + H+ | cytosol | 1.1.1.-, 1.1.1.298 | pmz:HMPREF0659_A5792 | -
5-Methylcytosine aminohydrolase | 5-Methylcytosine + H2O + H+ ⇌ Thymine + NH3 | cytosol | 3.5.4.1 | loki:Lokiarch_40350 | -
Cytosine aminohydrolase | Cytosine + H2O + H+ → NH3 + Uracil | cytosol | 3.5.4.1 | loki:Lokiarch_40350 | -
CTP synthase | H2O + ATP + L-Glutamine + UTP → ADP + Phosphate + L-Glutamate + CTP + 2 H+ | cytosol | 6.3.4.2 | pmz:HMPREF0659_A6996 or hhm:BN341_18130 | -
Utp:Ammonia Ligase (Adp-Forming) | ATP + NH3 + UTP → ADP + Phosphate + CTP + 2 H+ | cytosol | 6.3.4.2 | pmz:HMPREF0659_A6996 or hhm:BN341_18130 | -
2',3'-Cyclic UMP 3'-nucleotidohydrolase | 2',3'-Cyclic UMP + H2O ⇌ 3'-UMP + H+ | cytosol | 3.1.4.16 | pmz:HMPREF0659_A5589 or cts:Ctha_0342 | -
3'-nucleotidase (3'-UMP) | H2O + 3'-UMP → Phosphate + Uridine | cytosol | 3.1.3.6 | pmz:HMPREF0659_A5589 or cts:Ctha_0342 | -
2',3'-Cyclic CMP 3'-nucleotidohydrolase | 2',3'-Cyclic CMP + H2O ⇌ 3'-CMP + H+ | cytosol | 3.1.4.16 | pmz:HMPREF0659_A5589 or cts:Ctha_0342 | -
3'-nucleotidase (3'-cMP) | H2O + 3'-CMP → Phosphate + Cytidine | cytosol | 3.1.3.6 | pmz:HMPREF0659_A5589 or cts:Ctha_0342 | -
ODCase | H+ + Orotidylic acid → CO2 + UMP | cytosol | 4.1.1.23 | pmz:HMPREF0659_A6727 | -
5'-Nucleotidase (Dcmp) | H2O + dCMP → Deoxycytidine + Phosphate | cytosol | 3.1.3.-, 3.1.3.5 | pje:CRM71_02125 or mfn:Ga0123462_0850 or dun:FDZ78_08885 or pmz:HMPREF0659_A6915 or pmz:HMPREF0659_A6072 or cts:Ctha_0342 or ase:ACPL_680 | -
ATP:deoxycitidine 5'-phosphotransferase | ATP + Deoxycytidine ⇌ ADP + H+ + dCMP | cytosol | 2.7.1.145, 2.7.1.74 | pfus:ADJ77_09125 or pdn:HMPREF9137_1215 | -

Genes: pmz:HMPREF0659_A7170, rho:RHOM_07605, pmz:HMPREF0659_A5437, pje:CRM71_02125, mfn:Ga0123462_0850, dun:FDZ78_08885, pmz:HMPREF0659_A6915, pmz:HMPREF0659_A6072, cts:Ctha_0342, ase:ACPL_680, pmz:HMPREF0659_A6246, bvu:BVU_2575, pdn:HMPREF9137_0575, pje:CRM71_08020, dau:Daud_2046, pje:CRM71_04150, pfus:ADJ77_08725, pfus:ADJ77_10830, pdn:HMPREF9137_0565, pmz:HMPREF0659_A5646, cmp:Cha6605_1874, pmz:HMPREF0659_A5880, haxi:HAALTHF_04080n, pdn:HMPREF9137_1362, myn:MyAD_13165, pje:CRM71_09350, mll:B1R94_15795, pfus:ADJ77_07425, pmz:HMPREF0659_A6372, pfus:ADJ77_09125, pdn:HMPREF9137_1215, pmz:HMPREF0659_A5792, pfus:ADJ77_08355, pdn:HMPREF9137_2306, tsu:Tresu_2513, pfus:ADJ77_01700, loki:Lokiarch_40350, pmz:HMPREF0659_A6996, hhm:BN341_18130, erm:EYR00_05710, pfus:ADJ77_06520, pfus:ADJ77_06515, pje:CRM71_14210, ldb:Ldb1530, pfus:ADJ77_01495, pmz:HMPREF0659_A5589, pdn:HMPREF9137_1204, pmz:HMPREF0659_A5428, pmz:HMPREF0659_A6727